A KEGG organism pathway
Organism: Enterobacter sp. JBIWA008 (Prokaryotes > Bacteria > Enterobacteria > Enterobacter)
Genes are placed on KEGG's reference pathway by orthology. The organism may not use every step.
Only part of this genome's gene assignments is listed here.

Reactions
* Crotonoyl-CoA => (S)-3-Hydroxybutanoyl-CoA. (S)-3-Hydroxybutanoyl-CoA <=> Crotonoyl-CoA + H2O (R03026, EC 4.2.1.17). Catalysed by 3-hydroxyacyl-CoA dehydrogenase / enoyl-CoA hydratase / 3-hydroxybutyryl-CoA epimerase: fadJ (KGP24_16250); 3-hydroxyacyl-CoA dehydrogenase / enoyl-CoA hydratase / 3-hydroxybutyryl-CoA epimerase / enoyl-CoA isomerase: fadB (KGP24_22105).
* (S)-3-Hydroxybutanoyl-CoA <=> Acetoacetyl-CoA. (S)-3-Hydroxybutanoyl-CoA + NAD+ <=> Acetoacetyl-CoA + NADH + H+ (R01975, EC 1.1.1.35). Catalysed by 3-hydroxyacyl-CoA dehydrogenase / enoyl-CoA hydratase / 3-hydroxybutyryl-CoA epimerase: fadJ; 3-hydroxyacyl-CoA dehydrogenase / enoyl-CoA hydratase / 3-hydroxybutyryl-CoA epimerase / enoyl-CoA isomerase: fadB.
* [Dihydrolipoyllysine-residue succinyltransferase] S-glutaryldihydrolipoyllysine => Glutaryl-CoA. Glutaryl-CoA + Enzyme N6-(dihydrolipoyl)lysine <=> CoA + [Dihydrolipoyllysine-residue succinyltransferase] S-glutaryldihydrolipoyllysine (R02571, EC 2.3.1.61). Catalysed by 2-oxoglutarate dehydrogenase E2 component (dihydrolipoamide succinyltransferase): odhB (KGP24_06835).
* Enzyme N6-(dihydrolipoyl)lysine => Enzyme N6-(lipoyl)lysine. Enzyme N6-(dihydrolipoyl)lysine + NAD+ <=> Enzyme N6-(lipoyl)lysine + NADH + H+ (R07618, EC 1.8.1.4). Catalysed by dihydrolipoyl dehydrogenase: lpdA (KGP24_03945).
* Cadaverine => 5-Aminopentanal. Cadaverine + 2-Oxoglutarate <=> 5-Aminopentanal + L-Glutamate (R12214, EC 2.6.1.82). Catalysed by putrescine aminotransferase: ygjG (KGP24_20210).
* 5-Aminopentanal => 5-Aminopentanoate. 5-Aminopentanal + NAD+ + H2O <=> 5-Aminopentanoate + NADH + H+ (R12215, EC 1.2.1.19). Catalysed by aminobutyraldehyde dehydrogenase: patD (KGP24_12610).

This pathway is Lysine degradation - Enterobacter sp. JBIWA008.
KEGG pathway env00310
Class: Metabolism > Amino acid metabolism
